One subsystem of 1648923.37 (emmamglass/ProbioticsAndWomensHealth), a genome-scale metabolic model of Bacillus paralicheniformis: 4 reactions and 7 genes.
The model file names no subsystems; reactions are grouped by the subsystem or pathway that their identifiers have in BiGG, VMH, KEGG or MetaCyc, so a group may be only a fragment of its pathway.
The model names genes by KEGG entries, such as blh:BaLi_c30690. These are probably homologs, not this organism's own genes.

reaction | equation | compartment | EC | gene rule | PMID
Glutamate Racemase | L-Glutamate <=> D-Glutamate | cytosol | 5.1.1.3 | blh:BaLi_c30690 | -
UDP-N-acetylmuramoyl-L-alanine:D-glutamate ligase(ADP-forming) | UDP-N-acetylmuramoyl-L-alanine + D-Glutamate + ATP => UDP-N-acetylmuramoyl-L-alanyl-D-glutamate + ADP + Phosphate + H+ | cytosol | 6.3.2.9 | blh:BaLi_c17710 or sami:SAMIE_1019990 | -
D-Glutamine amidohydrolase | D-Glutamine + H2O => NH3 + D-Glutamate | cytosol | 3.5.1.2, 3.5.1.35, 3.5.1.38 | hht:F506_08165 or blh:BaLi_c17350 or blh:BaLi_c02920 | -
UDP-N-acetylmuramate:L-alanine ligase (ADP-forming) | ATP + L-Alanine + UDP-MurNAc => ADP + Phosphate + H+ + UDP-N-acetylmuramoyl-L-alanine | cytosol | 6.3.2.8 | blh:BaLi_c32010 | -

Subsystem: D-Glutamine and D-glutamate metabolism